# Cardiolipin Biosynthesis CL(i-13:0/i-13:0/a-17:0/a-15:0) (SMP0057262, PW058183)

Organism: Homo sapiens
Category: Disease

## Summary
Cardiolipin (CL) is an important component of the inner mitochondrial membrane where it constitutes about 20% of the total lipid composition. It is essential for the optimal function of numerous enzymes that are involved in mitochondrial energy metabolism. (Wikipedia) Cardiolipin biosynthesis occurs mainly in the mitochondria, but there also exists an alternative synthesis route for CDP-diacylglycerol that takes place in the endoplasmic reticulum. This second route may supplement this pathway. All membrane-localized enzymes are coloured dark green in the image. First, dihydroxyacetone phosphate (or glycerone phosphate) from glycolysis is used by the cytosolic enzyme glycerol-3-phosphate dehydrogenase [NAD(+)] to synthesize sn-glycerol 3-phosphate. Second, the mitochondrial outer membrane enzyme glycerol-3-phosphate acyltransferase esterifies an acyl-group to the sn-1 position of sn-glycerol 3-phosphate to form 1-acyl-sn-glycerol 3-phosphate (lysophosphatidic acid or LPA). Third, the enzyme 1-acyl-sn-glycerol-3-phosphate acyltransferase converts LPA into phosphatidic acid (PA or 1,2-diacyl-sn-glycerol 3-phosphate) by esterifying an acyl-group to the sn-2 position of the glycerol backbone. PA is then transferred to the inner mitochondrial membrane to continue cardiolipin synthesis. Fourth, magnesium-dependent phosphatidate cytidylyltransferase catalyzes the conversion of PA into CDP-diacylglycerol. Fifth, CDP-diacylglycerol--glycerol-3-phosphate 3-phosphatidyltransferase synthesizes phosphatidylglycerophosphate (PGP). Sixth, phosphatidylglycerophosphatase and protein-tyrosine phosphatase dephosphorylates PGP to form phosphatidylglycerol (PG). Last, cardiolipin synthase catalyzes the synthesis of cardiolipin by transferring a phosphatidyl group from a second CDP-diacylglycerol to PG. It requires a divalent metal cation cofactor. Newly synthesized cardiolipins undergo remodeling, a process carried out by the enzyme tafazzin. A mutated tafazzin gene disrupts this post-synthetic remodeling and causes Barth syndrome (BTHS), an X-linked human disease (PMID: 16973164). BTHS patients seem to lack acyl specificity and consequently, many potential cardiolipin species can exist (PMID: 16226238).

## Reactions
1. NADH + Dihydroxyacetone phosphate + Hydrogen Ion => NAD + Glycerol 3-phosphate; catalyst: Glycerol-3-phosphate dehydrogenase [NAD(+)], cytoplasmic (GPD1)
2. Isotridecanoyl-CoA + Glycerol 3-phosphate => Coenzyme A + LPA(i-13:0/0:0); catalyst: Glycerol-3-phosphate acyltransferase 1, mitochondrial (GPAM)
3. LPA(i-13:0/0:0) + Isotridecanoyl-CoA => Coenzyme A + PA(i-13:0/i-13:0); catalyst: 1-acyl-sn-glycerol-3-phosphate acyltransferase epsilon (AGPAT5)
4. Cytidine triphosphate + PA(i-13:0/i-13:0) => CDP-DG(i-13:0/i-13:0) + Pyrophosphate; catalyst: Phosphatidate cytidylyltransferase 2 (CDS2); EC 2.7.7.41
5. CDP-DG(i-13:0/i-13:0) + Glycerol 3-phosphate => Cytidine monophosphate + PGP(i-13:0/i-13:0); catalyst: CDP-diacylglycerol--glycerol-3-phosphate 3-phosphatidyltransferase, mitochondrial (PGS1); EC 2.7.8.5
6. Water + PGP(i-13:0/i-13:0) => Phosphate + PG(i-13:0/i-13:0); catalyst: Phosphatidylglycerophosphatase and protein-tyrosine phosphatase 1 (PTPMT1)
7. CDP-DG(a-17:0/a-15:0) + PG(i-13:0/i-13:0) => Cytidine monophosphate + CL(i-13:0/i-13:0/a-17:0/a-15:0); catalyst: Cardiolipin synthase (CRLS1)

## Linked pathways
Glycolysis via Dihydroxyacetone phosphate

## Proteins
Phosphatidate cytidylyltransferase 2 (CDS2, O95674); Cardiolipin synthase (CRLS1, Q9UJA2); CDP-diacylglycerol--glycerol-3-phosphate 3-phosphatidyltransferase, mitochondrial (PGS1, Q32NB8); Glycerol-3-phosphate acyltransferase 1, mitochondrial (GPAM, Q9HCL2); Glycerol-3-phosphate dehydrogenase [NAD(+)], cytoplasmic (GPD1, P21695); Phosphatidylglycerophosphatase and protein-tyrosine phosphatase 1 (PTPMT1, Q8WUK0); 1-acyl-sn-glycerol-3-phosphate acyltransferase epsilon (AGPAT5, Q9NUQ2)

## Metabolites
CDP-DG(a-17:0/a-15:0); CDP-DG(i-13:0/i-13:0); CL(i-13:0/i-13:0/a-17:0/a-15:0); Coenzyme A; Cytidine monophosphate; Cytidine triphosphate; Dihydroxyacetone phosphate; Glycerol 3-phosphate; Hydrogen Ion; Isotridecanoyl-CoA; LPA(i-13:0/0:0); NAD; NADH; PA(i-13:0/i-13:0); PG(i-13:0/i-13:0); PGP(i-13:0/i-13:0); Phosphate; Pyrophosphate; Water

## References
PMID 16678169, PMID 21173190, PMID 22409430, PMID 18238778, PMID 16460752, PMID 24549054, PMID 7772607, PMID 14702039, PMID 17974005